A KEGG organism pathway
Organism: Clostridium felsineum DSM 793 (Prokaryotes > Bacteria > Clostridia > Clostridium)
The steps and any description are KEGG's general ones. This genome's genes are matched to them by orthology.

Reactions
- (3S)-3-Hydroxyadipyl-CoA => 3-Oxoadipyl-CoA. (3S)-3-Hydroxyadipyl-CoA + NAD+ <=> 3-Oxoadipyl-CoA + NADH + H+ (R06941, EC 1.1.1.157). Catalysed by 3-hydroxybutyryl-CoA dehydrogenase: mmgB (CLAUR_012620), hbd (CLAUR_040910).
- trans-Cinnamate => Phenylpropanoate. Phenylpropanoate + NAD+ <=> trans-Cinnamate + NADH + H+ (R02252, EC 1.3.1.31). Catalysed by 2-enoate reductase: fldZ (CLAUR_031940).
- Phenylpyruvate <=> L-Phenylalanine. L-Phenylalanine + 2-Oxoglutarate <=> Phenylpyruvate + L-Glutamate (R00694, EC 2.6.1.1, 2.6.1.9). Catalysed by aspartate aminotransferase: CLAUR_006840, CLAUR_013530; histidinol-phosphate aminotransferase: hisC (CLAUR_036570); aspartate aminotransferase: aspC (CLAUR_038550).
- D-Phenylalanine <=> Phenylpyruvate. D-Phenylalanine + 2-Oxoglutarate <=> Phenylpyruvate + D-Glutamate (R01582, EC 2.6.1.21). Catalysed by D-alanine transaminase: dat_2 (CLAUR_015590).

The pathway described above: Phenylalanine metabolism - Clostridium felsineum DSM 793
KEGG pathway caun00360
Class: Metabolism > Amino acid metabolism
